# Cardiolipin Biosynthesis CL(10:0/17:0/i-24:0/i-24:0) (SMP0178590)

Organism: Homo sapiens
Category: Metabolite Pathway / Metabolic

## Description
Cardiolipin (CL) is an important component of the inner mitochondrial membrane where it constitutes about 20% of the total lipid composition. It is essential for the optimal function of numerous enzymes that are involved in mitochondrial energy metabolism (Wikipedia). Cardiolipin biosynthesis occurs mainly in the mitochondria, but there also exists an alternative synthesis route for CDP-diacylglycerol that takes place in the endoplasmic reticulum. This second route may supplement this pathway. All membrane-localized enzymes are coloured dark green in the image. First, dihydroxyacetone phosphate (or glycerone phosphate) from glycolysis is used by the cytosolic enzyme glycerol-3-phosphate dehydrogenase [NAD(+)] to synthesize sn-glycerol 3-phosphate. Second, the mitochondrial outer membrane enzyme glycerol-3-phosphate acyltransferase esterifies an acyl-group to the sn-1 position of sn-glycerol 3-phosphate to form 1-acyl-sn-glycerol 3-phosphate (lysophosphatidic acid or LPA). Third, the enzyme 1-acyl-sn-glycerol-3-phosphate acyltransferase converts LPA into phosphatidic acid (PA or 1,2-diacyl-sn-glycerol 3-phosphate) by esterifying an acyl-group to the sn-2 position of the glycerol backbone. PA is then transferred to the inner mitochondrial membrane to continue cardiolipin synthesis. Fourth, magnesium-dependent phosphatidate cytidylyltransferase catalyzes the conversion of PA into CDP-diacylglycerol. Fifth, CDP-diacylglycerol--glycerol-3-phosphate 3-phosphatidyltransferase synthesizes phosphatidylglycerophosphate (PGP). Sixth, phosphatidylglycerophosphatase and protein-tyrosine phosphatase dephosphorylates PGP to form phosphatidylglycerol (PG). Last, cardiolipin synthase catalyzes the synthesis of cardiolipin by transferring a phosphatidyl group from a second CDP-diacylglycerol to PG. It requires a divalent metal cation cofactor.

## Proteins
Glycerol-3-phosphate dehydrogenase [NAD(+)], cytoplasmic (GPD1, P21695); 1-Acyl-sn-glycerol-3-phosphate acyltransferase epsilon (AGPAT5, Q9NUQ2); Phosphatidate cytidylyltransferase 2 (CDS2, O95674); CDP-diacylglycerol--glycerol-3-phosphate 3-phosphatidyltransferase, mitochondrial (PGS1, Q32NB8); Phosphatidylglycerophosphatase and protein-tyrosine phosphatase 1 (PTPMT1, Q8WUK0); Cardiolipin synthase (CRLS1, Q9UJA2); Glycerol-3-phosphate acyltransferase

## Genes in the diagram
GPAM

## Metabolites
CDP-DG(i-24:0/i-24:0); Coenzyme A; Cytidine monophosphate; Cytidine triphosphate; Decanoyl-CoA; Dihydroxyacetone phosphate; Glycerol 3-phosphate; Heptadecanoyl-CoA; Hydrogen Ion; LysoPA(10:0/0:0); NAD; NADH; PA(10:0/17:0); PG(16:0/16:0); Phosphate; Pyrophosphate; Water

## Reactions among these elements
1. Dihydroxyacetone phosphate + NADH => Glycerol 3-phosphate + NAD; enzyme: Glycerol-3-phosphate dehydrogenase [NAD(+)], cytoplasmic (GPD1)
2. Decanoyl-CoA + Glycerol 3-phosphate => Coenzyme A + LysoPA(10:0/0:0); enzyme: Glycerol-3-phosphate acyltransferase (GPAM), glycerol-3-phosphate acyltransferase
3. LysoPA(10:0/0:0) + Heptadecanoyl-CoA => Coenzyme A + PA(10:0/17:0); enzyme: 1-Acyl-sn-glycerol-3-phosphate acyltransferase epsilon

## References
PMID 16678169, PMID 21173190, PMID 22409430, PMID 18238778, PMID 16460752, PMID 24549054, PMID 7772607, PMID 14702039, PMID 17974005